Biosynthesis of cofactors - Flavobacterium panici (part 2 of 2)
KEGG pathway fpb01240
Organism: Flavobacterium panici (Prokaryotes > Bacteria > Bacteroidota > Flavobacterium)
The steps and any description are KEGG's general ones. This genome's genes are matched to them by orthology.

NAD biosynthesis, tryptophan => quinolinate => NAD (module M00912, partly present)
8) Nicotinate D-ribonucleotide => Deamino-NAD+. ATP + Nicotinate D-ribonucleotide <=> Diphosphate + Deamino-NAD+ (R03005, EC 2.7.7.18). Catalysed by nicotinate-nucleotide adenylyltransferase: nadD (NLJ00_04120).
9) Deamino-NAD+ => NAD+. ATP + Deamino-NAD+ + Ammonia <=> AMP + Diphosphate + NAD+ (R00189, EC 6.3.1.5). Catalysed by NAD+ synthase: nadE (NLJ00_09480).

Thiamine biosynthesis, prokaryotes, AIR (+ DXP/tyrosine) => TMP/TPP (module M00127, partly present)
1) Sulfur-carrier protein => Adenylyl-[sulfur-carrier protein]. Reaction R07459. No gene is listed for this step.
2) Adenylyl-[sulfur-carrier protein] => Thiocarboxy-[sulfur-carrier protein]. Reaction R07461. No gene is listed for this step.
3) New starting compound: L-Tyrosine => Iminoglycine. L-Tyrosine + S-Adenosyl-L-methionine + Reduced acceptor <=> Iminoglycine + 4-Cresol + 5'-Deoxyadenosine + L-Methionine + Acceptor (R10246, EC 4.1.99.19). Catalysed by 2-iminoacetate synthase: thiH (NLJ00_08460).
4) 1-Deoxy-D-xylulose 5-phosphate + Iminoglycine + Thiocarboxy-[sulfur-carrier protein] => 2-[(2R,5Z)-2-Carboxy-4-methylthiazol-5(2H)-ylidene]ethyl phosphate. 1-Deoxy-D-xylulose 5-phosphate + Iminoglycine + Thiocarboxy-[sulfur-carrier protein] <=> 2-[(2R,5Z)-2-Carboxy-4-methylthiazol-5(2H)-ylidene]ethyl phosphate + Sulfur-carrier protein + 2 H2O (R10247, EC 2.8.1.10). Catalysed by thiazole synthase: NLJ00_08465.
5) 2-[(2R,5Z)-2-Carboxy-4-methylthiazol-5(2H)-ylidene]ethyl phosphate => 2-(2-Carboxy-4-methylthiazol-5-yl)ethyl phosphate. Reaction R09977. No gene is listed for this step.
6) New starting compound: Aminoimidazole ribotide => 4-Amino-2-methyl-5-(phosphooxymethyl)pyrimidine. Aminoimidazole ribotide + S-Adenosyl-L-methionine <=> 4-Amino-2-methyl-5-(phosphooxymethyl)pyrimidine + 5'-Deoxyadenosine + L-Methionine + Formate + CO (R03472, EC 4.1.99.17). Catalysed by phosphomethylpyrimidine synthase: thiC (NLJ00_08485).
7) 4-Amino-2-methyl-5-(phosphooxymethyl)pyrimidine => 4-Amino-5-hydroxymethyl-2-methylpyrimidine diphosphate. ATP + 4-Amino-2-methyl-5-(phosphooxymethyl)pyrimidine <=> ADP + 4-Amino-5-hydroxymethyl-2-methylpyrimidine diphosphate (R04509, EC 2.7.4.7). Catalysed by hydroxymethylpyrimidine/phosphomethylpyrimidine kinase: NLJ00_08475.
8) 4-Amino-5-hydroxymethyl-2-methylpyrimidine diphosphate + 2-(2-Carboxy-4-methylthiazol-5-yl)ethyl phosphate => Thiamin monophosphate. 4-Amino-5-hydroxymethyl-2-methylpyrimidine diphosphate + 2-(2-Carboxy-4-methylthiazol-5-yl)ethyl phosphate <=> Thiamin monophosphate + Diphosphate + CO2 (R10712, EC 2.5.1.3). Catalysed by thiamine-phosphate pyrophosphorylase: NLJ00_08470, NLJ00_08480.
9) Thiamin monophosphate => Thiamin diphosphate. ATP + Thiamin monophosphate <=> ADP + Thiamin diphosphate (R00617, EC 2.7.4.16). Catalysed by thiamine-monophosphate kinase: thiL (NLJ00_04305).

De novo pyrimidine biosynthesis, glutamine (+ PRPP) => UMP (module M00051, partly present)
1) L-Glutamine => Carbamoyl phosphate. 2 ATP + L-Glutamine + HCO3- + H2O <=> 2 ADP + Orthophosphate + L-Glutamate + Carbamoyl phosphate (R00575, EC 6.3.5.5). Catalysed by carbamoyl-phosphate synthase large subunit: carB (NLJ00_00545); carbamoyl-phosphate synthase small subunit: carA (NLJ00_02095).
2) Carbamoyl phosphate => N-Carbamoyl-L-aspartate. Carbamoyl phosphate + L-Aspartate <=> Orthophosphate + N-Carbamoyl-L-aspartate (R01397, EC 2.1.3.2). Catalysed by aspartate carbamoyltransferase catalytic subunit: NLJ00_21885.
3) N-Carbamoyl-L-aspartate => (S)-Dihydroorotate. (S)-Dihydroorotate + H2O <=> N-Carbamoyl-L-aspartate (R01993, EC 3.5.2.3). Catalysed by dihydroorotase: NLJ00_03185, NLJ00_13130.
4) (S)-Dihydroorotate => Orotate. (S)-Dihydroorotate + Quinone <=> Orotate + Hydroquinone (R01868, EC 1.3.5.2). Catalysed by dihydroorotate dehydrogenase: NLJ00_11950.
5) Orotate + 5-Phospho-alpha-D-ribose 1-diphosphate => Orotidine 5'-phosphate. Orotidine 5'-phosphate + Diphosphate <=> Orotate + 5-Phospho-alpha-D-ribose 1-diphosphate (R01870, EC 2.4.2.10). Catalysed by orotate phosphoribosyltransferase: pyrE (NLJ00_13935).
6) Orotidine 5'-phosphate => UMP. Orotidine 5'-phosphate <=> UMP + CO2 (R00965, EC 4.1.1.23). Catalysed by orotidine-5'-phosphate decarboxylase: pyrF (NLJ00_12495).

Menaquinone biosynthesis, chorismate (+ polyprenyl-PP) => menaquinol (module M00116, partly present)
1) Chorismate <=> Isochorismate. Reaction R01717. No gene is listed for this step.
2) Isochorismate => 2-Succinyl-5-enolpyruvyl-6-hydroxy-3-cyclohexene-1-carboxylate. Isochorismate + 2-Oxoglutarate <=> 2-Succinyl-5-enolpyruvyl-6-hydroxy-3-cyclohexene-1-carboxylate + CO2 (R08165, EC 2.2.1.9). Catalysed by 2-succinyl-5-enolpyruvyl-6-hydroxy-3-cyclohexene-1-carboxylate synthase: menD (NLJ00_18885).
3) 2-Succinyl-5-enolpyruvyl-6-hydroxy-3-cyclohexene-1-carboxylate => (1R,6R)-6-Hydroxy-2-succinylcyclohexa-2,4-diene-1-carboxylate. Reaction R08166. No gene is listed for this step.
4) (1R,6R)-6-Hydroxy-2-succinylcyclohexa-2,4-diene-1-carboxylate => 2-Succinylbenzoate. Reaction R04031. No gene is listed for this step.
5) 2-Succinylbenzoate => 2-Succinylbenzoyl-CoA. ATP + 2-Succinylbenzoate + CoA <=> AMP + Diphosphate + 2-Succinylbenzoyl-CoA (R04030, EC 6.2.1.26). Catalysed by o-succinylbenzoate---CoA ligase: NLJ00_23465.
6) 2-Succinylbenzoyl-CoA => 1,4-Dihydroxy-2-naphthoyl-CoA. 2-Succinylbenzoyl-CoA <=> 1,4-Dihydroxy-2-naphthoyl-CoA + H2O (R07263, EC 4.1.3.36). Catalysed by naphthoate synthase: NLJ00_18870.
7) 1,4-Dihydroxy-2-naphthoyl-CoA => 1,4-Dihydroxy-2-naphthoate. 1,4-Dihydroxy-2-naphthoyl-CoA + H2O <=> 1,4-Dihydroxy-2-naphthoate + CoA (R07262, EC 3.1.2.28). Catalysed by 1,4-dihydroxy-2-naphthoyl-CoA hydrolase: NLJ00_23155.
8) 1,4-Dihydroxy-2-naphthoate + all-trans-Polyprenyl diphosphate => Demethylmenaquinol. all-trans-Polyprenyl diphosphate + 1,4-Dihydroxy-2-naphthoate <=> Demethylmenaquinol + Diphosphate + CO2 (R10757, EC 2.5.1.74). Catalysed by 1,4-dihydroxy-2-naphthoate polyprenyltransferase: menA (NLJ00_18865).
9) Demethylmenaquinol => Menaquinol. Demethylmenaquinol + S-Adenosyl-L-methionine <=> Menaquinol + S-Adenosyl-L-homocysteine (R09736, EC 2.1.1.163). Catalysed by demethylmenaquinone methyltransferase / 2-methoxy-6-polyprenyl-1,4-benzoquinol methylase: ubiE (NLJ00_07765).

Pimeloyl-ACP biosynthesis, BioC-BioH pathway, malonyl-ACP => pimeloyl-ACP (module M00572, partly present)
1) Malonyl-[acyl-carrier protein] => Malonyl-[acp] methyl ester. Reaction R09543. No gene is listed for this step.
2) Malonyl-[acp] methyl ester => 3-Ketoglutaryl-[acp] methyl ester. Malonyl-[acp] methyl ester + Malonyl-[acyl-carrier protein] <=> 3-Ketoglutaryl-[acp] methyl ester + CO2 + Acyl-carrier protein (R10115, EC 2.3.1.179, 2.3.1.41). Catalysed by 3-oxoacyl-[acyl-carrier-protein] synthase I: NLJ00_05845, NLJ00_05865, NLJ00_05925; 3-oxoacyl-[acyl-carrier-protein] synthase II: fabF (NLJ00_06155), fabF (NLJ00_21215).
3) 3-Ketoglutaryl-[acp] methyl ester => 3-Hydroxyglutaryl-[acp] methyl ester. 3-Ketoglutaryl-[acp] methyl ester + NADPH + H+ <=> 3-Hydroxyglutaryl-[acp] methyl ester + NADP+ (R10116, EC 1.1.1.100). Catalysed by 3-oxoacyl-[acyl-carrier protein] reductase: NLJ00_00960, NLJ00_00970, NLJ00_02660, fabG (NLJ00_05930), NLJ00_17500, NLJ00_17765, fabG (NLJ00_18255), NLJ00_23990.
4) 3-Hydroxyglutaryl-[acp] methyl ester => Enoylglutaryl-[acp] methyl ester. 3-Hydroxyglutaryl-[acp] methyl ester <=> Enoylglutaryl-[acp] methyl ester + H2O (R10117, EC 4.2.1.59). Catalysed by 3-hydroxyacyl-[acyl-carrier-protein] dehydratase: NLJ00_05810.
5) Enoylglutaryl-[acp] methyl ester => Glutaryl-[acp] methyl ester. Reaction R10118. No gene is listed for this step.
6) Glutaryl-[acp] methyl ester => 3-Ketopimeloyl-[acp] methyl ester. Glutaryl-[acp] methyl ester + Malonyl-[acyl-carrier protein] <=> 3-Ketopimeloyl-[acp] methyl ester + CO2 + Acyl-carrier protein (R10119, EC 2.3.1.179, 2.3.1.41). Catalysed by 3-oxoacyl-[acyl-carrier-protein] synthase I: NLJ00_05845, NLJ00_05865, NLJ00_05925; 3-oxoacyl-[acyl-carrier-protein] synthase II: fabF.
7) 3-Ketopimeloyl-[acp] methyl ester => 3-Hydroxypimeloyl-[acp] methyl ester. 3-Ketopimeloyl-[acp] methyl ester + NADPH + H+ <=> 3-Hydroxypimeloyl-[acp] methyl ester + NADP+ (R10120, EC 1.1.1.100). Catalysed by 3-oxoacyl-[acyl-carrier protein] reductase: NLJ00_00960, NLJ00_00970, NLJ00_02660, fabG, NLJ00_17500, NLJ00_17765, NLJ00_23990.
8) 3-Hydroxypimeloyl-[acp] methyl ester => Enoylpimeloyl-[acp] methyl ester. 3-Hydroxypimeloyl-[acp] methyl ester <=> Enoylpimeloyl-[acp] methyl ester + H2O (R10121, EC 4.2.1.59). Catalysed by 3-hydroxyacyl-[acyl-carrier-protein] dehydratase: NLJ00_05810.
9) Enoylpimeloyl-[acp] methyl ester => Pimeloyl-[acyl-carrier protein] methyl ester. Reaction R10122. No gene is listed for this step.
10) Pimeloyl-[acyl-carrier protein] methyl ester => Pimeloyl-[acyl-carrier protein]. Reaction R09725. No gene is listed for this step.

C1-unit interconversion, prokaryotes (module M00140, partly present)
1) Tetrahydrofolate => 5,10-Methylenetetrahydrofolate. 5,10-Methylenetetrahydrofolate + Glycine + H2O <=> Tetrahydrofolate + L-Serine (R00945, EC 2.1.2.1). Catalysed by glycine hydroxymethyltransferase: NLJ00_15885.
2) 5,10-Methylenetetrahydrofolate <=> 5,10-Methenyltetrahydrofolate. 5,10-Methylenetetrahydrofolate + NADP+ <=> 5,10-Methenyltetrahydrofolate + NADPH (R01220, EC 1.5.1.5). Catalysed by methylenetetrahydrofolate dehydrogenase (NADP+) / methenyltetrahydrofolate cyclohydrolase: NLJ00_01520.
3) 5,10-Methenyltetrahydrofolate <=> 10-Formyltetrahydrofolate. 5,10-Methenyltetrahydrofolate + H2O <=> 10-Formyltetrahydrofolate + H+ (R01655, EC 3.5.4.9). Catalysed by methylenetetrahydrofolate dehydrogenase (NADP+) / methenyltetrahydrofolate cyclohydrolase: NLJ00_01520.
4) 10-Formyltetrahydrofolate => Tetrahydrofolate. Reaction R00943. No gene is listed for this step.

Further reactions
* 2-Methoxy-6-all-trans-polyprenyl-1,4-benzoquinol => 5-Methoxy-2-methyl-3-(all-trans-polyprenyl)benzene-1,4-diol. S-Adenosyl-L-methionine + 2-Methoxy-6-all-trans-polyprenyl-1,4-benzoquinol <=> S-Adenosyl-L-homocysteine + 5-Methoxy-2-methyl-3-(all-trans-polyprenyl)benzene-1,4-diol (R09737, EC 2.1.1.201). Catalysed by demethylmenaquinone methyltransferase / 2-methoxy-6-polyprenyl-1,4-benzoquinol methylase: ubiE.
* Coproporphyrin III => Fe-coproporphyrin III. Fe-coproporphyrin III + 2 H+ <=> Coproporphyrin III + Fe2+ (R11329, EC 4.99.1.9). Catalysed by protoporphyrin/coproporphyrin ferrochelatase: hemH.
* Glycine => Iminoglycine. Glycine + Oxygen <=> Iminoglycine + Hydrogen peroxide (R07463, EC 1.4.3.19). Catalysed by glycine oxidase: NLJ00_09815.
* D-Fructose 6-phosphate => D-Mannose 6-phosphate. D-Mannose 6-phosphate <=> D-Fructose 6-phosphate (R00772, EC 5.3.1.8). Catalysed by mannose-6-phosphate isomerase: NLJ00_01660.
* UDP-glucose => UDP-glucuronate. UDP-glucose + H2O + 2 NAD+ <=> UDP-glucuronate + 2 NADH + 2 H+ (R00286, EC 1.1.1.22). Catalysed by UDPglucose 6-dehydrogenase: NLJ00_02040, NLJ00_22330.
* beta-D-Glucuronoside => D-Glucuronate. H2O + beta-D-Glucuronoside <=> D-Glucuronate + Alcohol (R01478, EC 3.2.1.31). Catalysed by beta-glucuronidase: NLJ00_11250, NLJ00_20700.
* L-Gulonate => L-Gulono-1,4-lactone. L-Gulono-1,4-lactone + H2O <=> L-Gulonate (R02933, EC 3.1.1.17). Catalysed by gluconolactonase: NLJ00_21150.
* 2-Oxo-3-hydroxy-4-phosphobutanoate <=> O-Phospho-4-hydroxy-L-threonine. O-Phospho-4-hydroxy-L-threonine + 2-Oxoglutarate <=> 2-Oxo-3-hydroxy-4-phosphobutanoate + L-Glutamate (R05085, EC 2.6.1.52). Catalysed by phosphoserine aminotransferase: serC (NLJ00_13190).
* 3-Amino-2-oxopropyl phosphate => Pyridoxine phosphate. 3-Amino-2-oxopropyl phosphate + 1-Deoxy-D-xylulose 5-phosphate <=> Pyridoxine phosphate + Orthophosphate + 2 H2O (R05838, EC 2.6.99.2). Catalysed by pyridoxine 5-phosphate synthase: NLJ00_08945.
* Pyridoxine phosphate => Pyridoxal phosphate. Pyridoxine phosphate + Oxygen <=> Hydrogen peroxide + Pyridoxal phosphate (R00278, EC 1.4.3.5). Catalysed by pyridoxamine 5'-phosphate oxidase: pdxH (NLJ00_21865).
* Thiamin monophosphate => Thiamine. Thiamin monophosphate + H2O <=> Thiamine + Orthophosphate (R02135, EC 3.1.3.1). Catalysed by alkaline phosphatase: NLJ00_19590.
* Thiamine => Thiamin diphosphate. ATP + Thiamine <=> AMP + Thiamin diphosphate (R00619, EC 2.7.6.2). Catalysed by thiamine pyrophosphokinase: NLJ00_11780.
* GTP => (8S)-3',8-Cyclo-7,8-dihydroguanosine 5'-triphosphate. GTP + S-Adenosyl-L-methionine + Reduced acceptor <=> (8S)-3',8-Cyclo-7,8-dihydroguanosine 5'-triphosphate + 5'-Deoxyadenosine + L-Methionine + Acceptor (R09394, EC 4.1.99.22). Catalysed by GTP 3',8-cyclase: moaA (NLJ00_22620).
* Precursor Z => Molybdopterin. Precursor Z + 2 Thiocarboxy-[sulfur-carrier protein] <=> Molybdopterin + 2 Sulfur-carrier protein (R09395, EC 2.8.1.12). Catalysed by molybdopterin synthase catalytic subunit: NLJ00_22630.
* Adenylated molybdopterin => Molybdoenzyme molybdenum cofactor. Adenylated molybdopterin + Molybdate <=> Molybdoenzyme molybdenum cofactor + AMP + H2O (R09735, EC 2.10.1.1). Catalysed by molybdopterin molybdotransferase: NLJ00_22660.
* 3-Aminopropanal => beta-Alanine. 3-Aminopropanal + NAD+ + H2O <=> beta-Alanine + NADH + H+ (R00904, EC 1.2.1.3). Catalysed by aldehyde dehydrogenase (NAD+): NLJ00_23115.
* 8-Amino-7-(carboxyamino)nonanoate => Dethiobiotin. 8-Amino-7-(carboxyamino)nonanoate + ATP <=> Dethiobiotin + ADP + Orthophosphate (R12934, EC 6.3.3.3). Catalysed by dethiobiotin synthetase: bioD.
* Chorismate => 4-Amino-4-deoxychorismate. Chorismate + L-Glutamine <=> 4-Amino-4-deoxychorismate + L-Glutamate (R01716, EC 2.6.1.85). Catalysed by para-aminobenzoate synthetase component I: NLJ00_11570.
* Phylloquinone => Phylloquinol. Phylloquinone + NADH + H+ <=> Phylloquinol + NAD+ (R03816, EC 1.6.5.2). Catalysed by NAD(P)H dehydrogenase (quinone): NLJ00_10450, NLJ00_19530, NLJ00_21815.
* Heme => Heme O. Heme + H2O + trans,trans-Farnesyl diphosphate <=> Heme O + Diphosphate (R07411, EC 2.5.1.141). Catalysed by heme o synthase: cyoE (NLJ00_08765).
* Heme O => Heme A. Heme O + H2O + 2 Acceptor <=> Heme A + 2 Reduced acceptor (R07412, EC 1.17.99.9). Catalysed by heme a synthase: NLJ00_24150.
* GTP => 7,8-Dihydroneopterin 3'-triphosphate. GTP + H2O <=> 7,8-Dihydroneopterin 3'-triphosphate + Formate (R00424, EC 3.5.4.16). Catalysed by GTP cyclohydrolase IA: folE.
* 7,8-Dihydroneopterin 3'-triphosphate => 6-Pyruvoyltetrahydropterin. 7,8-Dihydroneopterin 3'-triphosphate <=> 6-Pyruvoyltetrahydropterin + Triphosphate (R04286, EC 4.2.3.12). Catalysed by 6-pyruvoyltetrahydropterin/6-carboxytetrahydropterin synthase: NLJ00_01670, NLJ00_03395.
* 4-Methyl-5-(2-phosphooxyethyl)thiazole + 4-Amino-5-hydroxymethyl-2-methylpyrimidine diphosphate => Thiamin monophosphate. 4-Amino-5-hydroxymethyl-2-methylpyrimidine diphosphate + 4-Methyl-5-(2-phosphooxyethyl)thiazole <=> Diphosphate + Thiamin monophosphate (R03223, EC 2.5.1.3). Catalysed by thiamine-phosphate pyrophosphorylase: NLJ00_08470, NLJ00_08480.
* Menaquinone => Menaquinol. Menaquinone + H+ + NADH <=> Menaquinol + NAD+ (R02964, EC 1.6.5.2). Catalysed by NAD(P)H dehydrogenase (quinone): NLJ00_10450, NLJ00_19530, NLJ00_21815.
* NAD+ => NADP+. ATP + NAD+ <=> ADP + NADP+ (R00104, EC 2.7.1.23). Catalysed by NAD+ kinase: NLJ00_08935.
* Dihydrofolate <=> Folate. Dihydrofolate + NAD+ <=> Folate + NADH + H+ (R02235, EC 1.5.1.3). Catalysed by dihydrofolate reductase: NLJ00_07770.
* Folate => Tetrahydrofolate. Tetrahydrofolate + 2 NAD+ <=> Folate + 2 NADH + 2 H+ (R00937, EC 1.5.1.3). Catalysed by dihydrofolate reductase: NLJ00_07770.
* Tetrahydrofolate <=> THF-L-glutamate. ATP + Tetrahydrofolate + L-Glutamate <=> ADP + Orthophosphate + THF-L-glutamate (R00942, EC 6.3.2.17). Catalysed by dihydrofolate synthase / folylpolyglutamate synthase: NLJ00_02585.
* Folate => Tetrahydrofolate. Tetrahydrofolate + 2 NADP+ <=> Folate + 2 NADPH + 2 H+ (R00940, EC 1.5.1.3). Catalysed by dihydrofolate reductase: NLJ00_07770.
* Dihydrofolate <=> Folate. Dihydrofolate + NADP+ <=> Folate + NADPH + H+ (R02236, EC 1.5.1.3). Catalysed by dihydrofolate reductase: NLJ00_07770.
* 4-Amino-5-hydroxymethyl-2-methylpyrimidine => 4-Amino-2-methyl-5-(phosphooxymethyl)pyrimidine. ATP + 4-Amino-5-hydroxymethyl-2-methylpyrimidine <=> ADP + 4-Amino-2-methyl-5-(phosphooxymethyl)pyrimidine (R03471, EC 2.7.1.49). Catalysed by hydroxymethylpyrimidine/phosphomethylpyrimidine kinase: NLJ00_08475.
* Enzyme N6-(dihydrolipoyl)lysine <=> Enzyme N6-(lipoyl)lysine. Enzyme N6-(dihydrolipoyl)lysine + NAD+ <=> Enzyme N6-(lipoyl)lysine + NADH + H+ (R07618, EC 1.8.1.4). Catalysed by dihydrolipoyl dehydrogenase: lpdA (NLJ00_11550), lpdA (NLJ00_16015), lpdA (NLJ00_22895).
* L-Methionine => S-Adenosyl-L-methionine. Orthophosphate + Diphosphate + S-Adenosyl-L-methionine <=> ATP + L-Methionine + H2O (R00177, EC 2.5.1.6). Catalysed by S-adenosylmethionine synthetase: metK (NLJ00_07865).
* Nicotinate => Nicotinate D-ribonucleotide. Nicotinate D-ribonucleotide + Diphosphate + ADP + Orthophosphate <=> Nicotinate + 5-Phospho-alpha-D-ribose 1-diphosphate + ATP + H2O + H+ (R01724, EC 6.3.4.21). Catalysed by nicotinate phosphoribosyltransferase: pncB (NLJ00_13245).
* Cob(I)alamin => Cobamide coenzyme. ATP + Cob(I)alamin <=> Triphosphate + Cobamide coenzyme (R01492, EC 2.5.1.17). Catalysed by cob(I)alamin adenosyltransferase: NLJ00_24690.
* 3-(4-Hydroxyphenyl)pyruvate => Homogentisate. 3-(4-Hydroxyphenyl)pyruvate + Oxygen <=> Homogentisate + CO2 (R02521, EC 1.13.11.27). Catalysed by 4-hydroxyphenylpyruvate dioxygenase: hppD (NLJ00_04025).
* L-Cysteine => [Enzyme]-S-sulfanylcysteine. [Enzyme]-cysteine + L-Cysteine <=> [Enzyme]-S-sulfanylcysteine + L-Alanine (R07460, EC 2.8.1.7). Catalysed by cysteine desulfurase: NLJ00_13410, NLJ00_20725.
* 7,8-Dihydrobiopterin => Tetrahydrobiopterin. Tetrahydrobiopterin + NADP+ <=> 7,8-Dihydrobiopterin + NADPH + H+ (R11765, EC 1.5.1.3). Catalysed by dihydrofolate reductase: NLJ00_07770.
* THF-polyglutamate <=> THF-polyglutamate. ATP + THF-polyglutamate(n) + L-Glutamate <=> ADP + Orthophosphate + THF-polyglutamate(n+1) (R04241, EC 6.3.2.17). Catalysed by dihydrofolate synthase / folylpolyglutamate synthase: NLJ00_02585.

Modules complete in this genome
* Adenine ribonucleotide biosynthesis, IMP => ADP,ATP (M00049)
* Pyrimidine ribonucleotide biosynthesis, UMP => UDP/UTP,CDP/CTP (M00052)
* Pantothenate biosynthesis, valine/L-aspartate => pantothenate (M00119)
* Coenzyme A biosynthesis, pantothenate => CoA (M00120)
* Heme biosynthesis, plants and bacteria, glutamate => heme (M00121)
* Biotin biosynthesis, pimeloyl-ACP/CoA => biotin (M00123)
* Lipoic acid biosynthesis, plants and bacteria, octanoyl-ACP => dihydrolipoyl-E2/H (M00881)
